removal of superoxide radicals in an organism or community that the file does not name
Subsystem of SiFBA (taritkonuntakiet/dphil-fba-models), a genome-scale metabolic model of an organism or community that the file does not name. It holds 3 reactions and 17 genes.

reaction | equation | compartment | EC | gene rule | PMID
SUPEROX_DISMUT_RXN_p: SUPEROX-DISMUT-RXN:Superoxide dismutase | 2 H+ + 2 SUPER-OXIDE => OXYGEN-MOLECULE + HYDROGEN-PEROXIDE | plastid | 1.15.1.1 | (SOLYC11G066390.1) or (SOLYC03G062890.2) or (SOLYC01G102380.2) or (SOLYC08G079830.2) or (SOLYC06G048410.2) or (SOLYC06G049080.2) or (SOLYC02G021140.2) or (SOLYC03G095180.2) or (SOLYC01G067740.2) or (SOLYC02G082590.2) or (SOLYC06G048420.1) | -
SUPEROX_DISMUT_RXN_c: SUPEROX-DISMUT-RXN:Superoxide dismutase | 2 SUPER-OXIDE + 2 H+ => HYDROGEN-PEROXIDE + OXYGEN-MOLECULE | cytoplasm | 1.15.1.1 | (SOLYC11G066390.1) or (SOLYC03G062890.2) or (SOLYC01G102380.2) or (SOLYC08G079830.2) or (SOLYC06G048410.2) or (SOLYC06G049080.2) or (SOLYC02G021140.2) or (SOLYC03G095180.2) or (SOLYC01G067740.2) or (SOLYC02G082590.2) or (SOLYC06G048420.1) | -
CATAL_RXN_x: CATAL-RXN:Catalase | 2 HYDROGEN-PEROXIDE => 2 H2O + OXYGEN-MOLECULE | peroxisome | 1.11.1.6 | (SOLYC01G100640.2) or (SOLYC01G099420.1) or (SOLYC02G082760.2) or (SOLYC12G094620.1) or (SOLYC04G082460.2) or (SOLYC01G100630.1) | -

Genes: SOLYC11G066390.1, SOLYC03G062890.2, SOLYC01G102380.2, SOLYC08G079830.2, SOLYC06G048410.2, SOLYC06G049080.2, SOLYC02G021140.2, SOLYC03G095180.2, SOLYC01G067740.2, SOLYC02G082590.2, SOLYC06G048420.1, SOLYC01G100640.2, SOLYC01G099420.1, SOLYC02G082760.2, SOLYC12G094620.1, SOLYC04G082460.2, SOLYC01G100630.1